One carbon pool by folate in Actinobacillus pleuropneumoniae serotype 5b (strain L20)
Subsystem of Path2Models BMID000000141372, a genome-scale metabolic model of Actinobacillus pleuropneumoniae serotype 5b (strain L20). It holds 24 reactions and 20 genes.
The model assigns no subsystems; reactions are grouped by the KEGG pathway of their KEGG reaction, so a group may be only a fragment of its pathway. Arrows are two-way because the pipeline did not curate directions.

reaction | equation | compartment | EC | gene rule | PMID
MNXR5095_i: 5,10-Methylenetetrahydrofolate:dUMP C-methyltransferase | (6R)-5,10-methylenetetrahydrofolate + dUMP ⇌ dTMP + dihydrofolate(2-) | intracellular | 2.1.1.45 | APL_0115 or MetaCyc_GHV7_120_MONOMER | -
MNXR14705_i: 5,6,7,8-tetrahydrofolate:NAD+ oxidoreductase | H(+) + NADH(2-) + dihydrofolate(2-) ⇌ (6S)-5,6,7,8-tetrahydrofolate + NAD(+) | intracellular | 1.5.1.3 | APL_0883 | -
MNXR14999_i: dihydrofolate:NAD+ oxidoreductase | H(+) + NADH(2-) + folate ⇌ dihydrofolate(2-) + NAD(+) | intracellular | 1.5.1.3 | APL_0883 | -
MNXR1561_i: 5,6,7,8-tetrahydrofolate:NADP+ oxidoreductase | H(+) + dihydrofolate(2-) + NADPH ⇌ NADP(+) + (6S)-5,6,7,8-tetrahydrofolate | intracellular | 1.5.1.3 | APL_0883 or MetaCyc_GHV7_896_MONOMER | -
MNXR2269_i: dihydrofolate:NADP+ oxidoreductase | H(+) + NADPH + folate ⇌ dihydrofolate(2-) + NADP(+) | intracellular | 1.5.1.3 | APL_0883 | -
MNXR3645_i: 5-methyltetrahydrofolate:NADP+ oxidoreductase | H(+) + (6R)-5,10-methylenetetrahydrofolate + NADPH ⇌ 5-methyltetrahydrofolate(2-) + NADP(+) | intracellular | 1.5.1.20, 1.7.99.5 | APL_0854 | -
MNXR3644_i: 5-methyltetrahydrofolate:NAD+ oxidoreductase | H(+) + NADH(2-) + (6R)-5,10-methylenetetrahydrofolate ⇌ 5-methyltetrahydrofolate(2-) + NAD(+) | intracellular | 1.5.1.20 | APL_0854 or MetaCyc_GHV7_867_MONOMER | -
MNXR3495_i: 5-Methyltetrahydrofolate:L-homocysteine S-methyltransferase | L-methionine zwitterion + (6S)-5,6,7,8-tetrahydrofolate ⇌ homocysteine zwitterion + 5-methyltetrahydrofolate(2-) | intracellular | 2.1.1.13, 2.1.1.14 | APL_0853 or APL_1155 or MetaCyc_GHV7_1094_MONOMER | -
MNXR8683_i: 5-methyltetrahydrofolate:ferredoxin oxidoreductase | 2 H(+) + 2 reduced ferredoxin + (6R)-5,10-methylenetetrahydrofolate ⇌ 2 oxidized ferredoxin + 5-methyltetrahydrofolate(2-) | intracellular | 1.5.7.1 | APL_0854 | -
MNXR15078_i: Trimethylsulfonium:tetrahydrofolate N-methyltransferase | H(+) + 5-methyltetrahydrofolate(2-) + dimethyl sulfide ⇌ trimethylsulfonium + (6S)-5,6,7,8-tetrahydrofolate | intracellular | 2.1.1.19 | - | -
MNXR2551_i: 10-Formyltetrahydrofolate:5'-phosphoribosylglycinamide formyltransferase | H(+) + N(2)-formyl-N(1)-(5-phospho-D-ribosyl)glycinamide(2-) + (6S)-5,6,7,8-tetrahydrofolate ⇌ 10-formyltetrahydrofolate(2-) + N(1)-(5-phospho-D-ribosyl)glycinamide(1-) | intracellular | 2.1.2.2 | APL_1106 or APL_0466 or APL_0958 or MetaCyc_GHV7_1188_MONOMER | -
MNXR588_i: 10-Formyltetrahydrofolate:5'-phosphoribosyl-5-amino-4-imidazolecarboxamide formyltransferase | 10-formyltetrahydrofolate(2-) + 5-amino-1-(5-phospho-D-ribosyl)imidazole-4-carboxamide(2-) ⇌ 5-formamido-1-(5-phospho-D-ribosyl)imidazole-4-carboxamide(2-) + (6S)-5,6,7,8-tetrahydrofolate | intracellular | 2.1.2.3 | APL_0958 or APL_0466 or APL_1106 or MetaCyc_GHV7_973_MONOMER | -
MNXR2619_i: 5,10-Methylenetetrahydrofolate:glycine hydroxymethyltransferase | (6R)-5,10-methylenetetrahydrofolate + H2O + glycine ⇌ L-serine + (6S)-5,6,7,8-tetrahydrofolate | intracellular | 2.1.2.1 | APL_0211 or MetaCyc_GHV7_216_MONOMER | -
MNXR15637_i: R04326 | H2O + N(1)-(5-phospho-D-ribosyl)glycinamide(1-) + (6R)-5,10-methenyltetrahydrofolate ⇌ 2 H(+) + N(2)-formyl-N(1)-(5-phospho-D-ribosyl)glycinamide(2-) + (6S)-5,6,7,8-tetrahydrofolate | intracellular | 2.1.2.2 | APL_1106 | -
MNXR55425_i: 10-Formyltetrahydrofolate:L-methionyl-tRNA N-formyltransferase | (6S)-5,6,7,8-tetrahydrofolate + N-formylmethionyl-tRNA(fMet) ⇌ 10-formyltetrahydrofolate(2-) + Met-tRNA(Met) | intracellular | 2.1.2.9 | APL_1587 | -
MNXR3641_i: 5,10-Methenyltetrahydrofolate 5-hydrolase (decyclizing) | H2O + (6R)-5,10-methenyltetrahydrofolate ⇌ H(+) + 10-formyltetrahydrofolate(2-) | intracellular | 3.5.4.9, 6.3.4.3 | APL_0897 or MetaCyc_GHV7_912_MONOMER | -
MNXR2319_i: Formate:tetrahydrofolate ligase (ADP-forming) | ATP + formate + (6S)-5,6,7,8-tetrahydrofolate ⇌ 10-formyltetrahydrofolate(2-) + ADP + phosphate | intracellular | 3.5.4.9, 6.3.4.3 | APL_0466 or APL_0958 or APL_1106 or MetaCyc_GHV7_476_MONOMER | -
MNXR2317_i: 10-Formyltetrahydrofolate amidohydrolase | H2O + 10-formyltetrahydrofolate(2-) ⇌ H(+) + formate + (6S)-5,6,7,8-tetrahydrofolate | intracellular | 3.5.1.10 | - | -
MNXR14706_i: 5,6,7,8-tetrahydrofolate:NAD+ oxidoreductase | 2 H(+) + 2 NADH(2-) + folate ⇌ (6S)-5,6,7,8-tetrahydrofolate + 2 NAD(+) | intracellular | 1.5.1.3 | APL_0883 | -
MNXR3643_i: 5,10-methylenetetrahydrofolate:NAD+ oxidoreductase | (6R)-5,10-methylenetetrahydrofolate + NAD(+) ⇌ NADH(2-) + (6R)-5,10-methenyltetrahydrofolate | intracellular | 1.5.1.15, 1.5.1.5 | APL_0897 or MetaCyc_GHV7_912_MONOMER | -
MNXR3642_i: 5,10-methylenetetrahydrofolate:NADP+ oxidoreductase | (6R)-5,10-methylenetetrahydrofolate + NADP(+) ⇌ (6R)-5,10-methenyltetrahydrofolate + NADPH | intracellular | 1.5.1.5 | APL_0897 or MetaCyc_GHV7_912_MONOMER | -
MNXR14707_i: 5,6,7,8-tetrahydrofolate:NADP+ oxidoreductase | 2 H(+) + 2 NADPH + folate ⇌ 2 NADP(+) + (6S)-5,6,7,8-tetrahydrofolate | intracellular | 1.5.1.3 | APL_0883 | -
MNXR14750_i: 5,10-Methylenetetrahydrofolate:D-alanine 2-hydroxymethyltransferase | D-alanine zwitterion + (6R)-5,10-methylenetetrahydrofolate + H2O ⇌ 2-methylserine zwitterion + (6S)-5,6,7,8-tetrahydrofolate | intracellular | 2.1.2.7 | APL_0211 | -
MNXR55550_i: S-aminomethyldihydrolipoylprotein:(6S)-tetrahydrofolate aminomethyltransferase (ammonia-forming) | NH4(+) + dihydrolipoylprotein + (6R)-5,10-methylenetetrahydrofolate ⇌ (6S)-5,6,7,8-tetrahydrofolate + S(8)-aminomethyldihydrolipoylprotein | intracellular | 2.1.2.10 | APL_0211 | -

Genes: APL_1106, APL_0466, APL_0958, MetaCyc_GHV7_1188_MONOMER, MetaCyc_GHV7_973_MONOMER, APL_0115, MetaCyc_GHV7_120_MONOMER, APL_0211, MetaCyc_GHV7_216_MONOMER, APL_0883, MetaCyc_GHV7_896_MONOMER, APL_0854, MetaCyc_GHV7_867_MONOMER, APL_0897, MetaCyc_GHV7_912_MONOMER, APL_1587, MetaCyc_GHV7_476_MONOMER, APL_0853, APL_1155, MetaCyc_GHV7_1094_MONOMER